L-isoleucine biosynthesis IV in an organism or community that the file does not name
Subsystem of UTI89 (PaulineGHG/aucomana), a genome-scale metabolic model of an organism or community that the file does not name. It holds 5 reactions and 10 genes.

1. ferredoxin-type protein: electron transfer
   2 an oxidized ferredoxin [iron-sulfur] cluster + CoA + 2-oxobutanoate <=> 2 a reduced ferredoxin [iron-sulfur] cluster + CO2 + H+ + propanoyl-CoA  (cytosol)
   Genes: UTI89_C2486

2. 2-aceto-2-hydroxy-butyrate synthase
   H+ + pyruvate + 2-oxobutanoate => (S)-2-aceto-2-hydroxybutanoate + CO2  (cytosol)
   Genes: (UTI89_C4227) or (UTI89_C4226) or (UTI89_C0085) or (UTI89_C4325) or (UTI89_C0086) or (UTI89_C4324)

3. branched-chain amino acid aminotransferase
   L-isoleucine + 2-oxoglutarate <=> L-glutamate + (3S)-3-methyl-2-oxopentanoate  (cytosol)
   Genes: UTI89_C4326

4. 2,3-Dihydroxy-3-methylvalerate dehydratase
   (R)-2,3-dihydroxy-3-methylpentanoate => H2O + (3S)-3-methyl-2-oxopentanoate  (cytosol)
   Genes: UTI89_C4327

5. Propanoate:CoA ligase (AMP-forming)
   CoA + propanoate + ATP => propanoyl-CoA + diphosphate + AMP  (cytosol)
   Genes: UTI89_C0366